H. lacustris strain nies (asaldivar93/haematococcus_lacustris): Starch metabolism
Organism: an organism or community that the file does not name
6 reactions and 3 genes.
The model file names no subsystems; reactions are grouped by the subsystem or pathway that their identifiers have in BiGG, VMH, KEGG or MetaCyc, so a group may be only a fragment of its pathway.

- 49 H2O + 250 Phosphate + starch n=300 repeat units (80 repeat units amylose, 220 repeat units amylopectin, corresponds to maize starch) → 250 D-Glucose 1-phosphate + 50 beta-D-glucose in the chloroplast. degradation of starch300 by phosphorylase, amylase, dextrinase, maltase (chloroplast), 1:5 glc-B:g1p (dark-dep rxn), encoded by KAJ9506352.1. MetaNetX MNXR138838.
- ATP + D-Glucose 1-phosphate → ADPglucose + Diphosphate in the chloroplast. glucose-1-phosphate adenylyltransferase (chloroplast) (EC 2.7.7.27), encoded by KAJ9505922.1. Rhea 12120; MetaNetX MNXR100243.
- 300 ADPglucose + H2O → 300 ADP + 300 H+ + starch n=300 repeat units (80 repeat units amylose, 220 repeat units amylopectin, corresponds to maize starch) in the chloroplast. starch synthase (300 glc units) (chloroplast), encoded by KAJ9522895.1. MetaNetX MNXR104596.
- 74 H2O + 225 Phosphate + starch n=300 repeat units (80 repeat units amylose, 220 repeat units amylopectin, corresponds to maize starch) → 225 D-Glucose 1-phosphate + 75 beta-D-glucose in the chloroplast. degradation of starch300 by phosphorylase, amylase, dextrinase, maltase (chloroplast), 1:3 glc-B:g1p (light-dep rxn), encoded by KAJ9506352.1. MetaNetX MNXR138839.
- 49 H2O + 250 Phosphate + starch n=300 repeat units (80 repeat units amylose, 220 repeat units amylopectin, corresponds to maize starch) → 250 D-Glucose 1-phosphate + 50 alpha-D-glucose in the chloroplast. degradation of starch300 by phosphorylase, amylase, dextrinase, maltase (chloroplast), 1:5 glc-A:g1p (dark-dep rxn), encoded by KAJ9506352.1. MetaNetX MNXR104592.
- 74 H2O + 225 Phosphate + starch n=300 repeat units (80 repeat units amylose, 220 repeat units amylopectin, corresponds to maize starch) → 225 D-Glucose 1-phosphate + 75 alpha-D-glucose in the chloroplast. degradation of starch300 by phosphorylase, amylase, dextrinase, maltase (chloroplast), 1:3 glc-A:g1p (light-dep rxn), encoded by KAJ9506352.1. MetaNetX MNXR104594.

Genes: KAJ9506352.1, KAJ9505922.1, KAJ9522895.1